AGORA2 Staphylococcus aureus subsp aureus VRS7: Beta-alanine metabolism
Organism: Staphylococcus aureus subsp aureus VRS7
4 reactions and 3 genes.

1. Aminobutyraldehyde Dehydrogenase (ABUTD), EC 1.2.1.-, 1.2.1.19, 1.2.1.3
   4-Aminobutanal + H2O + NAD+ => 4-Aminobutanoate + 2 H+ + NADH  (cytosol)
   Genes: MQM_RS15635 or MQM_RS14680

2. 4-Aminobutyraldehyde:nad[c]+ oxidoreductase (ABUTR), EC 1.2.1.3
   4-Aminobutanal + H2O + NADP+ <=> 4-Aminobutanoate + 2 H+ + NADPH  (cytosol)
   Genes: MQM_RS14680 or MQM_RS15635

3. Aspartate 1-Decarboxylase (ASP1DC), EC 4.1.1.11, 4.1.1.15
   L-aspartate + H+ => beta-alanine + CO2  (cytosol)
   Genes: 1116220.3.2500.peg

4. Beta-Aminopropion Aldehyde:NAD+ Oxidoreductase (BAMPPALDOX)
   beta-Aminopropion aldehyde + H2O + NAD+ => beta-alanine + 2 H+ + NADH  (cytosol)
   Genes: MQM_RS14680 or MQM_RS15635

Genes: MQM_RS15635, MQM_RS14680, 1116220.3.2500.peg